Path2Models BMID000000141540: Streptomycin biosynthesis
Organism: Moranella endobia (strain PCIT)
2 reactions and 2 genes.
The model assigns no subsystems; reactions are grouped by the KEGG pathway of their KEGG reaction, so a group may be only a fragment of its pathway. Arrows are two-way because the pipeline did not curate directions.

1. 1D-myo-inositol-3-phosphate lyase (isomerizing) (MNXR60386_i), EC 5.5.1.4
   beta-D-glucose 6-phosphate(2-) <-> 1D-myo-inositol 3-phosphate(2-)  (intracellular)

2. 1D-myo-Inositol 3-phosphate phosphohydrolase (MNXR3546_i), EC 3.1.3.25
   H2O + 1D-myo-inositol 3-phosphate(2-) <-> myo-inositol + phosphate  (intracellular)
   Genes: MEPCIT_255 or MetaCyc_GHNJ_263_MONOMER

Genes: MEPCIT_255, MetaCyc_GHNJ_263_MONOMER